Naphthalene degradation in Lactiplantibacillus plantarum
Subsystem of Lactobacillus plantarum strain ZS2058 (Tjmoutinho/Lactobacillus), a genome-scale metabolic model of Lactiplantibacillus plantarum. It holds 7 reactions and 6 genes.
The model file names no subsystems; reactions are grouped by the subsystem or pathway that their identifiers have in BiGG, VMH, KEGG or MetaCyc, so a group may be only a fragment of its pathway.

reaction | equation | compartment | EC | gene rule | PMID
rxn04723_c: rxn04723 | H2O + NAD + 3-Methylsalicylaldehyde <-> NADH + 2 H+ + 3-Methylsalicylate | cytosol | 1.2.1.- | 1590_._153_._peg_._1439 | -
rxn04736_c: (2-naphthyl)methanol:NAD+ oxidoreductase | NAD + (2-Naphthyl)methanol <-> NADH + H+ + 2-Naphthaldehyde | cytosol | 1.1.1.1 | 1590_._153_._peg_._1696 or 1590_._153_._peg_._1858 or 1590_._153_._peg_._2345 or 1590_._153_._peg_._2662 or 1590_._153_._peg_._664 | -
rxn04737_c: rxn04737 | H2O + NAD + 2-Naphthaldehyde <-> NADH + 2 H+ + 2-Naphthoic acid | cytosol | 1.2.1.- | 1590_._153_._peg_._1439 | -
rxn02107_c: salicylaldehyde:NAD+ oxidoreductase | H2O + NAD + Salicylaldehyde <-> NADH + 2 H+ + SALC | cytosol | 1.2.1.-, 1.2.1.65 | 1590_._153_._peg_._1439 | -
rxn04726_c: 1-hydroxymethylnaphthalene:NAD+ oxidoreductase | NAD + 1-Naphthalenemethanol <-> NADH + H+ + 1-Naphthaldehyde | cytosol | 1.1.1.1 | 1590_._153_._peg_._1696 or 1590_._153_._peg_._1858 or 1590_._153_._peg_._2345 or 1590_._153_._peg_._2662 or 1590_._153_._peg_._664 | -
rxn04727_c: rxn04727 | H2O + NAD + 1-Naphthaldehyde <-> NADH + 2 H+ + 1-Naphthoic acid | cytosol | 1.2.1.- | 1590_._153_._peg_._1439 | -
rxn04744_c: rxn04744 | H2O + NAD + 4-Hydroxymethylsalicylaldehyde <-> NADH + 2 H+ + 4-Hydroxymethylsalicylate | cytosol | 1.2.1.- | 1590_._153_._peg_._1439 | -

Genes: 1590_._153_._peg_._1439, 1590_._153_._peg_._1696, 1590_._153_._peg_._1858, 1590_._153_._peg_._2345, 1590_._153_._peg_._2662, 1590_._153_._peg_._664